Alanine, aspartate and glutamate metabolism in Clostridium stercorarium subsp. stercorarium (strain ATCC 35414 / DSM 8532 / NCIMB 11754)
Subsystem of Path2Models BMID000000142700, a genome-scale metabolic model of Clostridium stercorarium subsp. stercorarium (strain ATCC 35414 / DSM 8532 / NCIMB 11754). It holds 19 reactions and 24 genes.
The model assigns no subsystems; reactions are grouped by the KEGG pathway of their KEGG reaction, so a group may be only a fragment of its pathway. Arrows are two-way because the pipeline did not curate directions.

1. 5-phosphoribosylamine:diphosphate phospho-alpha-D-ribosyltransferase (glutamate-amidating) (MNXR55597_i), EC 2.4.2.14
   H2O + L-glutamine zwitterion + 5-phosphoribosyl diphosphate <-> diphosphate(3-) + 5-phosphonato-D-ribosylaminium(1-) + L-glutamate  (intracellular)
   Genes: Clst_0791 or Clst_2262

2. hydrogen-carbonate:L-glutamine amido-ligase (ADP-forming, carbamate-phosphorylating) (MNXR33037_i), EC 6.3.5.5
   H2O + 2 ATP + L-glutamine zwitterion + bicarbonate <-> 2 H(+) + carbamoyl phosphate(2-) + 2 ADP + L-glutamate + phosphate  (intracellular)
   Genes: Clst_0789 or Clst_0790 or Clst_2261

3. carbamoyl-phosphate:L-aspartate carbamoyltransferase (MNXR856_i), EC 2.1.3.2
   H(+) + N-carbamoyl-L-aspartate(2-) + phosphate <-> carbamoyl phosphate(2-) + L-aspartate(1-)  (intracellular)
   Genes: Clst_2007

4. IMP:L-aspartate ligase (GDP-forming) (MNXR54990_i), EC 6.3.4.4
   H(+) + IMP(2-) + L-aspartate(1-) + GTP <-> 2 H(+) + GDP(2-) + N(6)-(1,2-dicarboxylatoethyl)-AMP(4-) + phosphate  (intracellular)
   Genes: Clst_1718

5. N6-(1,2-dicarboxyethyl)AMP AMP-lyase (fumarate-forming) (MNXR514_i), EC 4.3.2.2
   AMP + fumarate(2-) <-> N(6)-(1,2-dicarboxylatoethyl)-AMP(4-)  (intracellular)
   Genes: Clst_1260

6. L-aspartate:ammonia ligase (AMP-forming) (MNXR844_i), EC 6.3.1.1, 6.3.5.4
   H(+) + diphosphate(3-) + AMP + L-asparagine zwitterion <-> NH4(+) + ATP + L-aspartate(1-)  (intracellular)
   Genes: Clst_0583 or Clst_1716 or Clst_1709

7. L-aspartate:L-glutamine amido-ligase (AMP-forming) (MNXR33036_i), EC 6.3.5.4
   H2O + ATP + L-glutamine zwitterion + L-aspartate(1-) <-> H(+) + diphosphate(3-) + AMP + L-asparagine zwitterion + L-glutamate  (intracellular)
   Genes: Clst_1709 or Clst_0583 or Clst_1716 or Clst_0501

8. L-Asparagine amidohydrolase (MNXR842_i), EC 3.5.1.1, 3.5.1.38, 3.5.5.4
   NH4(+) + L-aspartate(1-) <-> L-asparagine zwitterion + H2O  (intracellular)
   Genes: Clst_0583 or Clst_1709 or Clst_1716

9. L-Glutamate:NADP+ oxidoreductase (transaminating) (MNXR31609_i), EC 1.4.1.13
   H(+) + 2-oxoglutarate + L-glutamine zwitterion + NADPH <-> NADP(+) + 2 L-glutamate  (intracellular)
   Genes: Clst_0501 or Clst_0951 or Clst_1709

10. L-glutamate:NAD+ oxidoreductase (transaminating) (MNXR31608_i), EC 1.4.1.14
   H(+) + NADH(2-) + 2-oxoglutarate + L-glutamine zwitterion <-> NAD(+) + 2 L-glutamate  (intracellular)
   Genes: Clst_0501 or Clst_0951 or Clst_1709

11. L-glutamate:NAD+ oxidoreductase (deaminating) (MNXR32818_i), EC 1.4.1.2, 1.4.1.3, 1.4.1.4
   H2O + NAD(+) + L-glutamate <-> H(+) + NADH(2-) + NH4(+) + 2-oxoglutarate  (intracellular)
   Genes: Clst_0951 or Clst_0501

12. L-Glutamate:NADP+ oxidoreductase (deaminating) (MNXR33333_i), EC 1.4.1.13, 1.4.1.2, 1.4.1.3, 1.4.1.4
   H2O + NADP(+) + L-glutamate <-> H(+) + NH4(+) + 2-oxoglutarate + NADPH  (intracellular)
   Genes: Clst_0951 or Clst_0501

13. L-Aspartic acid:oxygen oxidoreductase (deaminating) (MNXR863_i), EC 1.4.3.15, 1.4.3.16, 1.4.3.2
   H2O + dioxygen + L-aspartate(1-) <-> NH4(+) + hydrogen peroxide + oxaloacetate  (intracellular)
   Genes: Clst_2605

14. L-Glutamate:ammonia ligase (ADP-forming) (MNXR32767_i), EC 6.3.1.2
   H(+) + L-glutamine zwitterion + ADP + phosphate <-> NH4(+) + ATP + L-glutamate  (intracellular)
   Genes: Clst_1712 or Clst_1717 or Clst_1837

15. L-glutamine:D-fructose-6-phosphate isomerase (deaminating) (MNXR37162_i), EC 2.6.1.16
   L-glutamine zwitterion + beta-D-fructofuranose 6-phosphate(2-) <-> 2-ammonio-2-deoxy-D-glucopyranose 6-phosphate(1-) + L-glutamate  (intracellular)
   Genes: Clst_1746 or Clst_1091 or Clst_1905 or Clst_2639

16. L-Glutamine amidohydrolase (MNXR32746_i), EC 1.4.1.13, 1.4.7.1, 3.5.1.2, 3.5.1.38, 4.3.3.6, 6.3.5.4, 6.3.5.5
   H2O + L-glutamine zwitterion <-> NH4(+) + L-glutamate  (intracellular)
   Genes: Clst_1712 or Clst_1717 or Clst_1837

17. L-Citrulline:L-aspartate ligase (AMP-forming) (MNXR783_i), EC 6.3.4.5
   H(+) + diphosphate(3-) + AMP + (N(omega)-L-arginino)succinate(1-) <-> L-citrulline zwitterion + ATP + L-aspartate(1-)  (intracellular)
   Genes: Clst_1427

18. aspartate racemase (MNXR6487_i), EC 5.1.1.13
   D-aspartate(1-) <-> L-aspartate(1-)  (intracellular)
   Genes: Clst_1610

19. 2-(Nomega-L-arginino)succinate arginine-lyase (fumarate-forming) (MNXR782_i), EC 4.3.2.1
   L-argininium(1+) + fumarate(2-) <-> (N(omega)-L-arginino)succinate(1-)  (intracellular)
   Genes: Clst_1428